Benzoate degradation in Enterococcus faecalis ERV129
Subsystem of AGORA2 Enterococcus faecalis ERV129, a genome-scale metabolic model of Enterococcus faecalis ERV129, version 2.01. It holds 3 reactions and 2 genes.

- 2-Hydroxymuconate ⇌ 4-Oxalocrotonate in the cytosol. 4-oxalocrotonate tautomerase (EC 5.3.2.6), encoded by HMPREF1330_RS13610.
- H2O + H+ + 4-Oxalocrotonate ⇌ 4-Hydroxy-2-oxopentanoate + CO2 in the cytosol. 4-Oxalocrotonate decarboxylase, encoded by WP_002355939.1.
- 2-Polyprenylphenol + CO2 ⇌ 4-Hydroxy-3-polyprenylbenzoate + H+ in the cytosol. 4-hydroxy-3-polyprenylbenzoate carboxy-lyase, encoded by WP_002355939.1.